Phenylalanine metabolism in an organism or community that the file does not name
Subsystem of SRR9219860.asm1 (Gibbons-Lab/2021_microbiome_course_data), a genome-scale metabolic model of an organism or community that the file does not name. It holds 4 reactions and 3 genes.
The model file names no subsystems; reactions are grouped by the subsystem or pathway that their identifiers have in BiGG, VMH, KEGG or MetaCyc, so a group may be only a fragment of its pathway.

- Flavin adenine dinucleotide oxidized + H2O + D-phenylalanine + 2 H+ => Flavin adenine dinucleotide reduced + Ammonium + Phenylpyruvate in the cytosol. D Amino acid dehydrogenase  phe D, encoded by k141_360_18.
- O2 + Phenylpyruvate => 2-Hydroxyphenylacetate + CO2 in the cytosol. Phenylpyruvate:oxygen oxidoreductase (hydroxylating,decarboxylating) (EC 1.13.11.27), encoded by k141_2386_37.
- H+ + L-Phenylalanine => CO2 + Phenethylamine in the cytosol. L-Phenylalanine carboxy-lyase (EC 4.1.1.28, 4.1.1.53), encoded by k141_215_1.
- H2O + O2 + Phenethylamine => Hydrogen peroxide + Ammonium + Phenylacetaldehyde in the cytosol. Phenethylamine oxidase (EC 1.4.3.21, 1.4.3.22, 1.4.3.4, 1.4.3.6), no gene assigned.

Genes: k141_360_18, k141_215_1, k141_2386_37